A KEGG organism pathway
Organism: Leclercia sp. LSNIH3 (Prokaryotes > Bacteria > Enterobacteria > Leclercia)
Genes are placed on KEGG's reference pathway by orthology. The organism may not use every step.

Reactions
* Chorismate <=> Isochorismate (R01717, EC 5.4.4.2). Catalysed by isochorismate synthase: C3F35_05640; menaquinone-specific isochorismate synthase: C3F35_19055.
* Isochorismate => (2S,3S)-2,3-Dihydro-2,3-dihydroxybenzoate. Isochorismate + H2O <=> (2S,3S)-2,3-Dihydro-2,3-dihydroxybenzoate + Pyruvate (R03037, EC 3.3.2.1). Catalysed by bifunctional isochorismate lyase / aryl carrier protein: C3F35_05630.
* (2S,3S)-2,3-Dihydro-2,3-dihydroxybenzoate => 2,3-Dihydroxybenzoate. (2S,3S)-2,3-Dihydro-2,3-dihydroxybenzoate + NAD+ <=> 2,3-Dihydroxybenzoate + NADH + H+ (R01505, EC 1.3.1.28). Catalysed by 2,3-dihydro-2,3-dihydroxybenzoate dehydrogenase: C3F35_05625.
* 2,3-Dihydroxybenzoate => Enterochelin. 6 ATP + 3 2,3-Dihydroxybenzoate + 3 L-Serine <=> Enterochelin + 6 AMP + 6 Diphosphate (R07644, EC 6.3.2.14). Catalysed by bifunctional isochorismate lyase / aryl carrier protein: C3F35_05630; enterobactin synthetase component D / holo-[acyl-carrier protein] synthase: C3F35_05690; 2,3-dihydroxybenzoate---[aryl-carrier protein] ligase: entE (C3F35_05635); L-serine---[L-seryl-carrier protein] ligase: entF (C3F35_05670).

Other genes on the map
* C3F35_05620: proofreading thioesterase EntH [K24147]

This pathway is Biosynthesis of siderophore group nonribosomal peptides - Leclercia sp. LSNIH3.
KEGG pathway leh01053
Class: Metabolism > Metabolism of terpenoids and polyketides
